AGORA2 Salmonella enterica subsp enterica serovar Agona str 12 A 06, a genome-scale metabolic model of Salmonella enterica subsp enterica serovar Agona str 12 A 06: subsystems with one or two reactions

Toluene degradation
- (Hydroxymethylphenyl)succinyl-CoA + NAD+ <=> Benzoylsuccinyl-CoA + H+ + NADH in the cytosol. (3S)-3-Hydroxyacyl-CoA:NAD+ oxidoreductase, encoded by SA12_RS00600 or SA12_RS19735.
- 4-Methylmuconolactone <=> 3-Methylmuconolactone in the cytosol. 4-Carboxymethyl-4-methylbut-2-en-1,4-olide methylmutase, encoded by WP_000098736.1.

Carbon fixation pathways in prokaryotes
- 3-hydroxypropanoyl-CoA(4-) <=> H2O + acryloyl-CoA(4-) in the cytosol. 3-Hydroxypropionyl-CoA hydro-lyase, encoded by (SA12_RS00600 or SA12_RS19735) or (SA12_RS12120 or WP_001069128.1).

alpha-Linolenic acid metabolism
- 8-[(1R,2R)-3-Oxo-2-{(Z)-pent-2-enyl}cyclopentyl]octanoate + NADP+ <=> 9(S),13(S)-12-Oxo-PDA + H+ + NADPH in the cytosol. 8-[(1R,2R)-3-oxo-2-{(Z)-pent-2-enyl}cyclopentyl]octanoate:NADP+ 4-oxidoreductase, encoded by WP_000814346.1.

Glycine, serine and threonine metabolism
- 2-Aminobut-2-enoate + H2O <=> 2-Oxobutanoate + Ammonium in the cytosol. 2-Aminobut-2-enoate aminohydrolase (spontaneous), encoded by SA12_RS12460.

Phosphonate and phosphinate metabolism
- (2-Aminoethyl)phosphonate + Pyruvate => L-alanine + Phosphonoacetaldehyde in the cytosol. 2 aminoethylphosphonate pyruvate transaminase (EC 2.6.1.37), encoded by SA12_RS02070.

Atrazine degradation
- Biuret + H2O <=> Allophanate + Ammonium in the cytosol. biuret amidohydrolase, encoded by SA12_RS22760 or WP_000114987.1.
- Biuret + H2O + H+ <=> CO2 + Ammonium + Urea in the cytosol. Biuret amidohydrolase, encoded by SA12_RS22760 or WP_000114987.1.

Transport, extracellular
- Benzamide [extracellular space] <=> Benzamide [periplasm]. Benzamide diffusion extracellular to periplasm, no gene assigned.

Benzoate degradation
- cis-1,2-dihydroxycyclohexa-3,5-diene-1-carboxylate + NAD+ => Catechol + CO2 + H+ + NADH in the cytosol. 1,2-dihydrodihydroxybenzoate dehydrogenase (EC 1.3.1.25), encoded by WP_001112174.1.
- 4-Carboxy-2-hydroxymuconate semialdehyde + H2O <=> 4-Carboxy-2-oxo-4-pentenoate + Formate + H+ in the cytosol. 4-Carboxy-2-hydroxymuconate semialdehyde Hydrolase, encoded by WP_001098923.1 or SA12_RS17545.

C5-branched dibasic acid metabolism
- (3S)-Citryl-CoA <=> Acetyl-CoA + H+ + Oxaloacetate in the cytosol. (3S)-citryl-CoA oxaloacetate-lyase (acetyl-CoA-forming), encoded by SA12_RS16825 or WP_000478653.1.

Oxidative phosphorylation
- 2 Ferrocytochrome C + Hydrogen peroxide + 2 H+ => 2 Ferricytochrome c + 2 H2O in the cytosol. Cytochrome c peroxidase (EC 1.11.1.5), encoded by WP_000724476.1.
- H2O + Diphosphate => H+ + 2 phosphate in the cytosol. Inorganic Diphosphatase (EC 3.6.1.1), encoded by (SA12_RS21175 or WP_000055079.1) or WP_001231950.1.

Biosynthesis of siderophore group nonribosomal peptides
- H2O + Isochorismate => 2,3-Dihydro-2,3-dihydroxybenzoate + Pyruvate in the cytosol. isochorismatase (EC 3.3.2.1), encoded by SA12_RS02855 or WP_001007164.1.
- 2,3-Dihydro-2,3-dihydroxybenzoate + NAD+ <=> 2,3-Dihydroxybenzoate + H+ + NADH in the cytosol. 2,3-dihydro-2,3-dihydroxybenzoate dehydrogenase (EC 1.3.1.28), encoded by SA12_RS02860.

Nicotine degradation
- 2,6-Dihydroxypseudooxynicotine + H2O <=> 2,6-Dihydroxypyridine + 4-Methylaminobutyrate + H+ in the cytosol. 2,6-dihydroxypseudooxynicotine hydrolase, encoded by WP_001098923.1 or SA12_RS17545.
- 2,3-Dimethylmalate <=> Propionate + Pyruvate in the cytosol. 2,3-Dimethylmalate pyruvate-lyase, encoded by WP_000640013.1.

tRNA Charging
- L-Glutamyl-tRNA(Glu) + H+ + NADPH => L-Glutamate 1-semialdehyde + NADP+ + tRNA (Glu) in the cytosol. glutamyl-tRNA reductase (EC 1.2.1.70), encoded by SA12_RS11570 or WP_000173208.1.
- ATP + L-glutamate + tRNA (Glu) => AMP + L-Glutamyl-tRNA(Glu) + Diphosphate in the cytosol. Glutamyl-tRNA synthetase (EC 6.1.1.17), encoded by SA12_RS00460.

Inorganic ion metabolism
- Mercury + NADP+ <=> H+ + Hg2+ + NADPH in the cytosol. Hg:NADP+ oxidoreductase, encoded by SA12_RS17670.

Xylene degradation
- 2-Hydroxy-6-oxo-7-methylocta-2,4-dienoate + H2O <=> H+ + Isobutyrate, 2-Methylpropanoate + 2-Oxopent-4-enoate in the cytosol. 2-Hydroxy-6-oxo-7-methylocta-2,4-dienoate acylhydrolase, encoded by SA12_RS17545 or WP_001098923.1.
- Acetate + H+ + 2-Oxopent-4-enoate <=> 2-Hydroxy-6-oxo-hept-2,4-dienoate + H2O in the cytosol. 2-hydroxymuconic semi-aldehyde (m-xylene), encoded by SA12_RS17545 or WP_001098923.1.

Arachidonic acid metabolism
- 5(S)-HPETE(1-) + 2 Reduced glutathione => 5(S)-HETE + Oxidized glutathione + H2O in the cytosol. Glutathione Peroxidase (EC 1.11.1.9), encoded by WP_001181566.1 or SA12_RS06630.

Histone phosphorylation
- Protein serine <=> [Protein]-D-serine in the cytosol. [Protein]-L-serine epimerase, encoded by SA12_RS19220 or WP_000201803.1.
- ATP + Protein histidine => ADP + H+ + Protein N-pros-phosphohistidine in the cytosol. ATP:protein-L-histidine N(pi)-phosphotransferase, encoded by WP_000095689.1 or SA12_RS14305 or SA12_RS00860.

Limonene and pinene degradation
- cis-2-Methyl-5-isopropylhexa-2,5-dienal + H2O + NAD+ <=> cis-2-Methyl-5-isopropylhexa-2,5-dienoic acid + 2 H+ + NADH in the cytosol. cis-2-Methyl-5-isopropylhexa-2,5-dienal dehydrogenase, encoded by WP_001289141.1 or WP_000799940.1 or SA12_RS08950.
- H2O + NAD+ + trans-2-Methyl-5-isopropylhexa-2,5-dienal <=> 2 H+ + NADH + trans-2-Methyl-5-isopropylhexa-2,5-dienoic acid in the cytosol. trans-2-Methyl-5-isopropylhexa-2,5-dienal dehydrogenase, encoded by SA12_RS08950 or WP_001289141.1 or WP_000799940.1.

Naphthalene degradation
- 2-Methylnaphthalene + Fumarate => Naphthyl-2-methyl-succinic acid in the cytosol. Spore photoproduct lyase (EC 4.1.99.-), encoded by WP_001076978.1.
- Naphthyl-2-methyl-succinic acid + Succinyl-CoA <=> Naphthyl-2-methyl-succinyl-CoA + Succinate in the cytosol. Acetyl-CoA:acetoacetyl-CoA transferase, alpha subunit (EC 2.8.3.8) (EC 2.8.3.-), encoded by SA12_RS06550 and SA12_RS06550.

D-Arginine and D-ornithine metabolism
- Ornithine <=> D-ornithinium(1+) in the cytosol. Ornithine racemase, encoded by SA12_RS19735 or SA12_RS00600.

Oxalate metabolism
- ATP + CoA + H+ + oxalate(2-) <=> AMP + oxalyl-CoA + Diphosphate in the cytosol. Oxalate:CoA ligase (AMP-forming) (EC 6.2.1.8), encoded by WP_000153653.1 or SA12_RS17575.

Cyanoamino acid metabolism
- (Z)-Phenylacetaldehyde oxime <=> Benzyl cyanide + H2O in the cytosol. (Z)-phenylacetaldehyde-oxime hydro-lyase, encoded by SA12_RS11705 or WP_000197892.1 or SA12_RS14845.

Aminophosphonate metabolism
- H2O + Phosphonoacetaldehyde => Acetaldehyde + phosphate in the cytosol. phosphonoacetaldehyde hydrolase (EC 3.11.1.1), encoded by SA12_RS02075 or WP_001079739.1.

CoA catabolism
- H2O + pantetheine => cysteaminium + (R)-Pantothenate in the cytosol. (R)-Pantetheine Amidohydrolase (EC 3.5.1.92), encoded by SA12_RS16250 or WP_000368450.1.
- N-[(R)-pantothenoyl]-L-cysteinate + ATP <=> N-((R)-4-Phosphopantothenoyl)-L-cysteine + ADP + H+ in the cytosol. ATP:Pantothenate 4-Phosphotransferase (EC 2.7.1.33), encoded by SA12_RS19205.

Lipoate metabolism
- ATP + Lipoate <=> lipoyl-AMP(1-) + Diphosphate in the cytosol. RE1944 (EC 2.3.1.65), encoded by SA12_RS13300 or SA12_RS13305.

Phosphatidylinositol phosphate metabolism
- H2O + 1-phosphatidyl-1D-myo-inositol 3-phosphate(3-) <=> 1-phosphatidyl-1D-myo-inositol(1-) + phosphate in the cytosol. RE3270C, encoded by WP_000106854.1.

Carbon fixation in photosynthetic organisms
- H2O + Sedoheptulose 1,7-bisphosphate => phosphate + Sedoheptulose 7-phosphate in the cytosol. Sedoheptulose 1,7-bisphosphate 1-phosphohydrolase, encoded by SA12_RS17775.

Isoquinoline alkaloid biosynthesis
- 5-Hydroxyxanthotoxin + S-Adenosyl-L-methionine <=> S-Adenosyl-L-homocysteine + 5,8-Dimethoxypsoralen + H+ in the cytosol. S-Adenosyl-L-methionine:5-hydroxyfuranocoumarin O-methyltransferase, encoded by WP_006493488.1.
- S-Adenosyl-L-methionine + Phospholipid olefinic fatty acid <=> S-Adenosyl-L-homocysteine + H+ + Phospholipid methylene fatty acid in the cytosol. S-Adenosyl-L-methionine:unsaturated-phospholipid methyltransferase, encoded by SA12_RS19795.

Bile acid synthesis
- NAD+ + 5beta-cholestane-3alpha,7alpha,26-triol <=> H+ + NADH + 3alpha,7alpha-dihydroxy-5beta-cholestan-26-al in the cytosol. Alcohol Dehydrogenase Bile Acid Biosynthesis, encoded by SA12_RS20815 or WP_000152567.1 or WP_000864936.1 or SA12_RS10485 or SA12_RS11430.